thiamine salvage IV (yeast) in an organism or community that the file does not name
Subsystem of filtered-Reactions.tbl (DriesClose/Validation-PaRMMoSaHN), a genome-scale metabolic model of an organism or community that the file does not name. It holds 8 reactions and 4 genes.

1. ATP:thiamine diphosphotransferase, EC 2.7.6.2
   ATP + Thiamin → H+ + TPP + AMP  (cytosol)

2. ATP:thiamine-diphosphate phosphotransferase, EC 2.7.6.2
   TPP + ATP → ADP + Thiamin triphosphate  (cytosol)

3. Thiamin hydrolase, EC 3.5.99.2
   H2O + Thiamin → H+ + Toxopyrimidine + 4-Methyl-5--2-hydroxyethyl-thiazole  (cytosol)
   Genes: KDHFCO_10160

4. ATP:4-amino-5-hydroxymethyl-2-methylpyrimidine 5-phosphotransferase, EC 2.7.1.49
   ATP + Toxopyrimidine → H+ + ADP + 4-Amino-5-phosphomethyl-2-methylpyrimidine  (cytosol)
   Genes: KDHFCO_06345

5. ATP:4-amino-2-methyl-5-phosphomethylpyrimidine phosphotransferase, EC 2.7.4.7
   H+ + ATP + 4-Amino-5-phosphomethyl-2-methylpyrimidine ⇌ ADP + 4-Amino-2-methyl-5-diphosphomethylpyrimidine  (cytosol)
   Genes: KDHFCO_06345

6. 2-methyl-4-amino-5-hydroxymethylpyrimidine-diphosphate:4-methyl-5-(2-phosphoethyl)-thiazole 2-methyl-4-aminopyridine-5-methenyltransferase, EC 2.5.1.3
   4-Methyl-5--2-phosphoethyl-thiazole + 4-Amino-2-methyl-5-diphosphomethylpyrimidine → PPi + Thiamine phosphate  (cytosol)
   Genes: KDHFCO_06350

7. thiamine-phosphate diphosphorylase, EC 2.5.1.3
   H+ + 4-Amino-2-methyl-5-diphosphomethylpyrimidine + 2-(2-Carboxy-4-methylthiazol-5-yl)ethyl phosphate → PPi + CO2 + Thiamine phosphate  (cytosol)
   Genes: KDHFCO_06350

8. ATP:4-methyl-5-(2-hydroxyethyl)-thiazole 2-phosphotransferase, EC 2.7.1.50
   ATP + 4-Methyl-5--2-hydroxyethyl-thiazole → H+ + ADP + 4-Methyl-5--2-phosphoethyl-thiazole  (cytosol)
   Genes: KDHFCO_06340